Reactions with no subsystem in Escherichia coli KTE147
Subsystem of AGORA2 Escherichia coli KTE147, a genome-scale metabolic model of Escherichia coli KTE147, version 2.01. It holds 39 reactions and 18 genes.

1. ATP synthase (four protons for one ATP), periplasmatic (ATPS4pp)
   ADP [cytosol] + 4 H+ [periplasm] + phosphate [cytosol] → ATP [cytosol] + H2O [cytosol] + 3 H+ [cytosol]

2. cytochrome oxidase bd (ubiquinol-8: 2 protons), periplasmatic (CYTBDpp)
   2 H+ [cytosol] + 0.5 O2 [cytosol] + Ubiquinol-8 [cytosol] → H2O [cytosol] + 2 H+ [periplasm] + Ubiquinone-8 [cytosol]

3. formate dehydrogenase (quinone-8: 2 protons), periplasmatic (FDH2pp)
   Formate [cytosol] + 3 H+ [cytosol] + Ubiquinone-8 [cytosol] → CO2 [cytosol] + 2 H+ [periplasm] + Ubiquinol-8 [cytosol]

4. FMNH2-dependent monooxygenase (FDMO), EC 1.14.14.5
   Reduced FMN + Isethionic acid + O2 → FMN + glycolaldehyde + H2O + H+ + Sulfite  (cytosol)
   Genes: A313_RS02635 or WP_000055995.1

5. FMNH2-dependent monooxygenase (methanesulfonate) (FDMO2), EC 1.14.14.34, 1.14.14.5, 1.14.14.
   Reduced FMN + methanesulfonate + O2 → formaldehyde + FMN + H2O + H+ + Sulfite  (cytosol)
   Genes: WP_000055995.1 or A313_RS02635

6. FMNH2-dependent monooxygenase (ethanesulfonate) (FDMO3)
   ethanesulfonate + Reduced FMN + O2 → Acetaldehyde + FMN + H2O + H+ + Sulfite  (cytosol)
   Genes: A313_RS02635 or WP_000055995.1

7. FMNH2-dependent monooxygenase (butanesulfonate) (FDMO4), EC 1.14.14.5
   butanesulfonate + Reduced FMN + O2 → Butanal + FMN + H2O + H+ + Sulfite  (cytosol)
   Genes: WP_000055995.1 or A313_RS02635

8. FMN-dependent monooxygenase (hexanesulfonate) (FDMO5)
   Reduced FMN + hexanesulfonate + O2 → FMN + H2O + H+ + hexanal + Sulfite  (cytosol)
   Genes: WP_000055995.1 or A313_RS02635

9. FMNH2-dependent monooxygenase (sulfoacetate) (FDMO6)
   Reduced FMN + O2 + sulfoacetate → FMN + glyoxylate + H2O + H+ + Sulfite  (cytosol)
   Genes: A313_RS02635 or WP_000055995.1

10. Fe2 NAD oxidoreductase (FE2DH)
   2 Fe2+ + H+ + NAD+ ⇌ 2 Fe3+ + NADH  (cytosol)
   Genes: A313_RS03240

11. bio1
   0.0030965 10-Formyltetrahydrofolate + 0.0030965 2-Demethylmenaquinone 8 + 0.0030965 5-Methyltetrahydrofolate + 0.0030965 acyl carrier protein + 0.025011 Peptidoglycan polymer (n subunits) + 0.0030965 Adenosylcobalamin + 0.42793 L-alanine + 0.0030965 S-Adenosyl-L-methionine + 0.2467 L-arginine + 0.20083 L-asparagine + 0.20083 L-aspartate + 40.1102 ATP + 0.0030965 calcium(2+) + 0.0030965 Chloride + 0.010648 cardiolipin (tetraoctadecanoyl, n-C18:0) + 0.010648 cardiolipin (14-methyl-hexadecanoyl, anteiso-C17) + 0.010648 cardiolipin (15-methyl-hexadecanoyl, iso-C17) + 0.0030965 CoA + 0.0030965 Co2+ + 0.025011 core oligosaccharide lipid A + 0.084104 CTP + 0.0030965 Cu2+ + 0.076147 L-cysteine + 0.015668 dATP + 0.016373 dCTP + 0.016373 dGTP + DNA replication + 0.02504 dTDP-L-rhamnose + 0.015668 dTTP + 0.0030965 FAD + 0.0030965 Fe2+ + 0.0030965 Fe3+ + 0.21909 L-glutamine + 0.21909 L-glutamate + 0.50987 Glycine + 0.0030965 Reduced glutathione + 0.13541 GTP + 35.5403 H2O + 0.079264 L-histidine + 0.2418 L-isoleucine + 0.0030965 potassium + 0.02504 KDO(2)-lipid IV(A) with laurate + 0.37539 L-leucine + 0.28544 L-lysine + 0.1278 L-methionine + 0.0030965 magnesium + 0.0030965 Mn2+ + 0.0030965 Menaquinone 8 + 0.0030965 NAD+ + 0.0030965 NADP+ + 0.010648 phosphatidylethanolamine (dioctadecanoyl, n-C18:0) + 0.010648 Phosphatidylethanolamine (14-methyl-hexadecanoyl, anteiso-C17) + 0.010648 Phosphatidylethanolamine (15-methyl-hexadecanoyl, iso-C17) + 0.010648 Phosphatidylglycerol (dioctadecanoyl, n-C18:0) + 0.010648 Phosphatidylglycerol (14-methyl-hexadecanoyl, anteiso-C17) + 0.010648 Phosphatidylglycerol (15-methyl-hexadecanoyl, iso-C17) + 0.15452 L-phenylalanine + 0.0030965 Protoheme + 0.18435 L-proline + Protein biosynthesis + 0.0030965 Putrescine + 0.0030965 Pyridoxal 5-phosphate + 0.0030965 Ubiquinone-8 + 0.0030965 Riboflavin + RNA transcription + 0.17946 L-serine + 0.0030965 Siroheme + 0.0030965 sulfate + 0.0030965 Spermidine + 0.0030965 5,6,7,8-Tetrahydrofolate + 0.0030965 Thiamine diphosphate + 0.21107 L-threonine + 0.047202 L-tryptophan + 0.12068 L-tyrosine + 0.025011 Undecaprenyl diphosphate + 0.090832 UTP + 0.35223 L-valine + 0.0030965 Zinc → 0.025011 Peptidoglycan polymer (n-1 subunits) + 40 ADP + 0.0030965 apoprotein + Produced biomass + 0.0030965 Cobinamide + 0.0030965 5,6-Dimethylbenzimidazole + 40 H+ + 39.9969 phosphate + 0.4846 Diphosphate  (cytosol)

12. flavin reductase (NAD) (FLVRx), EC 1.5.1.36, 1.5.1.41
   H+ + NADH + Riboflavin → NAD+ + Reduced riboflavin  (cytosol)
   Genes: A313_RS04410

13. frdo (FRDO), EC 1.18.1.2
   Reduced ferredoxin + NADP+ → Oxidized ferredoxin + H+ + NADPH  (cytosol)
   Genes: WP_000796322.1 or A313_RS09615 or WP_001286995.1

14. hydrogen:ferredoxin oxidoreductase (HYD4), EC 1.12.7.2
   Reduced ferredoxin → Oxidized ferredoxin + Hydrogen  (cytosol)

15. hydrogenase (ubiquinone-8: 2 protons), periplasmatic (HYD1pp)
   Hydrogen [cytosol] + 2 H+ [cytosol] + Ubiquinone-8 [cytosol] → 2 H+ [periplasm] + Ubiquinol-8 [cytosol]

16. Hydrogenase (menaquinone8: 2 protons), periplasmatic (HYD2pp)
   Hydrogen [cytosol] + 2 H+ [cytosol] + Menaquinone 8 [cytosol] → 2 H+ [periplasm] + Menaquinol 8 [cytosol]

17. Cytochrome oxidase, proton pump (Menaquinol), periplasmatic (CYOmqpp)
   4 H+ [cytosol] + Menaquinol 8 [cytosol] + 0.5 O2 [cytosol] → H2O [cytosol] + 4 H+ [periplasm] + Menaquinone 8 [cytosol]

18. NADH dehydrogenase (menaquinone-8 & 0 protons) (NADH10), EC 1.6.5.3
   H+ + Menaquinone 8 + NADH → Menaquinol 8 + NAD+  (cytosol)
   Genes: A313_RS01865 or WP_000211045.1

19. cytochrome oxidase bd (menaquinol-8: 2 protons), periplasmatic (CYTBD2pp)
   2 H+ [cytosol] + Menaquinol 8 [cytosol] + 0.5 O2 [cytosol] → H2O [cytosol] + 2 H+ [periplasm] + Menaquinone 8 [cytosol]

20. Dimethyl sulfoxide reductase (Menaquinol 8) (DMSOR1), EC 1.8.5.3
   Dimethyl sulfoxide + Menaquinol 8 → Dimethyl sulfide + H2O + Menaquinone 8  (cytosol)
   Genes: A313_RS02830 and A313_RS02820 and A313_RS02825

21. Dimethyl sulfoxide reductase (Menaquinol), periplasmatic (DMSORmqpp)
   Dimethyl sulfoxide [periplasm] + Menaquinol 8 [cytosol] → Dimethyl sulfide [periplasm] + H2O [periplasm] + Menaquinone 8 [cytosol]

22. Ammonia-forming cytochrome c nitrite reductase, periplasmic (Menaquinol), periplasmatic (NO2rPmqpp)
   2 H+ [periplasm] + 3 Menaquinol 8 [cytosol] + Nitrite [periplasm] → 2 H2O [periplasm] + 3 Menaquinone 8 [cytosol] + Ammonium [periplasm]

23. Nitrate reductase (Menaquinol-8), periplasmatic (NO3R2pp)
   2 H+ [cytosol] + Menaquinol 8 [cytosol] + Nitrate [cytosol] → H2O [cytosol] + 2 H+ [periplasm] + Menaquinone 8 [cytosol] + Nitrite [cytosol]

24. Cytochrome c nitrite reductase (NTRIR5), EC 1.7.2.2
   6 Ferricytochrome c + 2 H2O + Ammonium ⇌ 6 Ferrocytochrome C + 8 H+ + Nitrite  (cytosol)
   Genes: A313_RS08865

25. Respiratory nitrate reductase, periplasmic (Menaquinol), periplasmatic (NO3rPmqpp)
   Menaquinol 8 [cytosol] + Nitrate [periplasm] → H2O [periplasm] + Menaquinone 8 [cytosol] + Nitrite [periplasm]

26. Ammonia-forming cytochrome c nitrite reductase, periplasmic (Ubiquinol), periplasmatic (NO2rPuqpp)
   2 H+ [periplasm] + Nitrite [periplasm] + 3 Ubiquinol-8 [cytosol] → 2 H2O [periplasm] + Ammonium [periplasm] + 3 Ubiquinone-8 [cytosol]

27. Trimethylamine N-oxide reductase (menaquinol 8) (TMAOR1), EC 1.6.6.9
   H+ + Menaquinol 8 + Trimethylamine N-oxide → H2O + Menaquinone 8 + trimethylamine  (cytosol)
   Genes: A313_RS02820 and A313_RS02825 and A313_RS02830

28. Trimethylamine N-oxide reductase menaquinol 8 (extracellular) irreversible, periplasmatic (TMAOR1epp)
   H+ [periplasm] + Menaquinol 8 [cytosol] + Trimethylamine N-oxide [periplasm] → H2O [periplasm] + Menaquinone 8 [cytosol] + trimethylamine [periplasm]

29. Trimethylamine N-oxide reductase demethylmenaquinol 8 (extracellular), periplasmatic (TMAOR2epp)
   2-Demethylmenaquinol 8 [cytosol] + H+ [periplasm] + Trimethylamine N-oxide [periplasm] ⇌ 2-Demethylmenaquinone 8 [cytosol] + H2O [periplasm] + trimethylamine [periplasm]

30. Hydrogenase (Demethylmenaquinone-8: 2 protons) (HYD3), EC 1.12.99.6
   2-Demethylmenaquinone 8 + Hydrogen → 2-Demethylmenaquinol 8  (cytosol)
   Genes: (A313_RS02445 or A313_RS14200) and (A313_RS14185 or A313_RS02450)

31. Dimethyl sulfoxide reductase (Demethylmenaquinol 8) (DMSOR2), EC 1.8.5.3
   2-Demethylmenaquinol 8 + Dimethyl sulfoxide → 2-Demethylmenaquinone 8 + Dimethyl sulfide + H2O  (cytosol)
   Genes: A313_RS02825 and A313_RS02820 and A313_RS02830

32. NADH dehydrogenase (demethylmenaquinone-8 & 0 protons) (NADH9), EC 1.6.5.3
   2-Demethylmenaquinone 8 + H+ + NADH → 2-Demethylmenaquinol 8 + NAD+  (cytosol)
   Genes: A313_RS01865 or WP_000211045.1

33. Dimethyl sulfoxide reductase (2-demethylmenaquinone), periplasmatic (DMSORdmqpp)
   2-Demethylmenaquinol 8 [cytosol] + Dimethyl sulfoxide [periplasm] → 2-Demethylmenaquinone 8 [cytosol] + Dimethyl sulfide [periplasm] + H2O [periplasm]

34. Trimethylamine N-oxide reductase (demethylmenaquinol 8) (TMAOR2), EC 1.6.6.9
   2-Demethylmenaquinol 8 + H+ + Trimethylamine N-oxide → 2-Demethylmenaquinone 8 + H2O + trimethylamine  (cytosol)
   Genes: A313_RS02820 and A313_RS02825 and A313_RS02830

35. NADH dehydrogenase (ubiquinone-8 ) (NADH5), EC 1.6.5.3
   H+ + NADH + Ubiquinone-8 → NAD+ + Ubiquinol-8  (cytosol)
   Genes: WP_000211045.1 or A313_RS01865

36. NADH dehydrogenase (ubiquinone-8 & 3.5 protons), periplasmatic (NADH6pp)
   4.5 H+ [cytosol] + NADH [cytosol] + Ubiquinone-8 [cytosol] → 3.5 H+ [periplasm] + NAD+ [cytosol] + Ubiquinol-8 [cytosol]

37. Nitrate reductase (Ubiquinol-8), periplasmatic (NO3R1pp)
   2 H+ [cytosol] + Nitrate [cytosol] + Ubiquinol-8 [cytosol] → H2O [cytosol] + 2 H+ [periplasm] + Nitrite [cytosol] + Ubiquinone-8 [cytosol]

38. Respiratory nitrate reductase, periplasmic (Ubiquinol), periplasmatic (NO3rPuqpp)
   Nitrate [periplasm] + Ubiquinol-8 [cytosol] → H2O [periplasm] + Nitrite [periplasm] + Ubiquinone-8 [cytosol]

39. sn-glycerol 3-phosphate:quinone oxidoreductase (SNG3PQOR)
   Glycerol 3-phosphate + Chinone ⇌ Dihydroxyacetone phosphate + Hydroquinone  (cytosol)
   Genes: WP_000448123.1

Genes: A313_RS02830, A313_RS02820, A313_RS02825, A313_RS02635, WP_000055995.1, A313_RS03240, A313_RS04410, WP_000796322.1, A313_RS09615, WP_001286995.1, A313_RS02445, A313_RS14200, A313_RS14185, A313_RS02450, A313_RS01865, WP_000211045.1, A313_RS08865, WP_000448123.1